De Novo Triacylglycerol Biosynthesis TG(22:0/10:0/a-15:0) (SMP0036012, PW036914)

Organism: Homo sapiens
Category: Metabolic

Summary:
A triglyceride (TG, triacylglycerol, TAG, or triacylglyceride) is an ester derived from glycerol and three fatty acids. Triglycerides are the main constituents of body fat in humans and other animals, as well as vegetable fat. They are also present in the blood to enable the bidirectional transference of adipose fat and blood glucose from the liver, and are a major component of human skin oils. (Wikipedia) De novo biosynthesis of triglycerides is also known as the phosphatidic acid pathway, and it is mainly associated with the liver and adipose tissue. All membrane-localized enzymes are coloured dark green in the image. First, dihydroxyacetone phosphate (or glycerone phosphate) from glycolysis is used by the cytosolic enzyme glycerol-3-phosphate dehydrogenase [NAD(+)] to synthesize sn-glycerol 3-phosphate. Second, the mitochondrial outer membrane enzyme glycerol-3-phosphate acyltransferase esterifies an acyl-group to the sn-1 position of sn-glycerol 3-phosphate to form 1-acyl-sn-glycerol 3-phosphate (lysophosphatidic acid or LPA). The next three steps are localized to the endoplasmic reticulum membrane. The enzyme 1-acyl-sn-glycerol-3-phosphate acyltransferase converts LPA into phosphatidic acid (1,2-diacyl-sn-glycerol 3-phosphate) by esterifying an acyl-group to the sn-2 position of the glycerol backbone. Next, magnesium-dependent phosphatidate phosphatase catalyzes the conversion of phosphatidic acid into diacylglycerol. Last, the enzyme diacylglycerol O-acyltransferase synthesizes triacylglycerol from diacylglycerol and a fatty acyl-CoA.

Proteins:
Glycerol-3-phosphate acyltransferase 1, mitochondrial (GPAM, Q9HCL2); Glycerol-3-phosphate dehydrogenase [NAD(+)], cytoplasmic (GPD1, P21695); 1-acyl-sn-glycerol-3-phosphate acyltransferase alpha (AGPAT1, Q99943); Diacylglycerol O-acyltransferase 1 (DGAT1, O75907); Phosphatidate phosphatase LPIN1 (LPIN1, Q14693)

Metabolites:
Anteisopentadecanoyl-CoA; Coenzyme A; DG(22:0/10:0/0:0); Decanoyl-CoA; Dihydroxyacetone phosphate; Docosanoyl-CoA; Glycerol 3-phosphate; Hydrogen Ion; LPA(22:0/0:0); NAD; NADH; PA(22:0/10:0); Phosphate; TG(22:0/10:0/a-15:0); Water

Reactions:
1. NADH + Dihydroxyacetone phosphate + Hydrogen Ion => NAD + Glycerol 3-phosphate; catalyst: Glycerol-3-phosphate dehydrogenase [NAD(+)], cytoplasmic (GPD1)
2. Docosanoyl-CoA + Glycerol 3-phosphate => Coenzyme A + LPA(22:0/0:0); catalyst: Glycerol-3-phosphate acyltransferase 1, mitochondrial (GPAM)
3. Decanoyl-CoA + LPA(22:0/0:0) => Coenzyme A + PA(22:0/10:0); catalyst: 1-acyl-sn-glycerol-3-phosphate acyltransferase alpha (AGPAT1)
4. Water + PA(22:0/10:0) => DG(22:0/10:0/0:0) + Phosphate; catalyst: Phosphatidate phosphatase LPIN1 (LPIN1)
5. DG(22:0/10:0/0:0) + Anteisopentadecanoyl-CoA => Coenzyme A + TG(22:0/10:0/a-15:0); catalyst: Diacylglycerol O-acyltransferase 1 (DGAT1)

Linked pathways:
Glycolysis via Dihydroxyacetone phosphate

References:
PMID 18238778, PMID 21873652, PMID 16214399, PMID 8944226, PMID 24549054, PMID 7772607, PMID 14702039, PMID 17974005